Model Exported from COBRA Toolbox (emilpaulitz/PCM): MetaCyc:L-serine biosynthesis I
Organism: an organism or community that the file does not name
3 reactions and 6 genes.

reaction | equation | compartment | EC | gene rule | PMID
O-phospho-L-serine phosphohydrolase | H2O, water + O-Phosphoserine -> Orthophosphate + Serine | chloroplast | 3.1.3.3 | ATZin9_1G27180 | -
3-Phospho-D-glycerate:NAD+ 2-oxidoreductase | NAD+ + 3-Phosphoglycerate <-> NADH + H+, proton + 3-Phosphohydroxypyruvate | chloroplast | 1.1.1.95 | ATZin9_1G26370 or ATZin9_3G28720 or ATZin9_4G41580 | -
3-Phosphoserine:2-oxoglutarate aminotransferase | alpha-Ketoglutarate, 2-Oxoglutarate + O-Phosphoserine <-> Glutamate + 3-Phosphohydroxypyruvate | chloroplast | 2.6.1.52 | ATZin9_2G18930 or ATZin9_4G42990 | -

Genes: ATZin9_1G27180, ATZin9_1G26370, ATZin9_3G28720, ATZin9_4G41580, ATZin9_2G18930, ATZin9_4G42990